AGORA2 Escherichia coli KTE101: Phenylalanine metabolism
Organism: Escherichia coli KTE101
33 reactions and 37 genes.

reaction | equation | compartment | EC | gene rule | PMID
3-hydroxycinnamate hydroxylase | 3-hydroxycinnamic acid + H+ + NADH + O2 → 2,3-dihydroxicinnamic acid + H2O + NAD+ | cytosol | 1.14.13.- | A1WM_RS05245 | -
2,3-dihydroxycinnamate 1,2-dioxygenase | 2,3-dihydroxicinnamic acid + O2 → H+ + 2-hydroxy-6-ketononatrienedioate | cytosol | 1.13.11.16 | A1WM_RS05240 | -
2-hydroxy-6-ketononotrienedioate hydrolase | H2O + 2-hydroxy-6-ketononatrienedioate → Fumarate + H+ + 2-Oxopent-4-enoate | cytosol | 3.7.1.14 | A1WM_RS05235 | -
2-oxopent-4-enoate hydratase | H2O + 2-Oxopent-4-enoate → 4-Hydroxy-2-oxopentanoate | cytosol | 4.2.1.80 | A1WM_RS05230 or WP_000160734.1 | -
4-hydroxy-2-oxopentanoate aldolase | 4-Hydroxy-2-oxopentanoate → Acetaldehyde + Pyruvate | cytosol | 4.1.3.39 | (WP_001013499.1 or A1WM_RS05220) or (WP_001013499.1 or A1WM_RS05220) | -
3-(3-hydroxy-phenyl)propionate hydroxylase | 3-(3-hydroxy-phenyl)propionate + H+ + NADH + O2 → 3-(2,3-Dihydroxyphenyl)propanoate + H2O + NAD+ | cytosol | 1.14.13.- | A1WM_RS05245 | -
2,3-dihydroxypheylpropionate 1,2-dioxygenase | 3-(2,3-Dihydroxyphenyl)propanoate + O2 → H+ + 2-Hydroxy-6-oxonona-2,4-diene-1,9-dioate | cytosol | 1.13.11.16 | A1WM_RS05240 | -
2-hydroxy-6-ketonona-2,4-dienedioic acid hydrolase | H2O + 2-Hydroxy-6-oxonona-2,4-diene-1,9-dioate → H+ + 2-Oxopent-4-enoate + Succinate | cytosol | 3.7.1.- | A1WM_RS05235 | -
Cinnamate dioxygenase | trans-Cinnamate + H+ + NADH + O2 → cis-3-(3-carboxyethenyl)-3,5-cyclohexadiene-1,2-diol + NAD+ | cytosol | 1.14.12.19, 1.14.12.- | A1WM_RS16130 or A1WM_RS16125 | -
2,3-dihydroxycinnamate dehydrogenase | cis-3-(3-carboxyethenyl)-3,5-cyclohexadiene-1,2-diol + NAD+ → 2,3-dihydroxicinnamic acid + H+ + NADH | cytosol | 1.3.1.87 | A1WM_RS16115 | -
3-deoxy-D-arabino-heptulosonate 7-phosphate synthetase | D-Erythrose 4-phosphate + H2O + Phosphoenolpyruvate → 2-Dehydro-3-deoxy-D-arabino-heptonate 7-phosphate + phosphate | cytosol | 4.1.2.15 | unknown gene and (A1WM_RS03325 or A1WM_RS15830 or A1WM_RS20370) and unknown gene | -
3-dehydroquinate synthase | 2-Dehydro-3-deoxy-D-arabino-heptonate 7-phosphate → 3-Dehydroquinate + phosphate | cytosol | 4.2.3.4 | WP_001594540.1 or A1WM_RS11915 | -
3-dehydroquinate dehydratase, irreversible | 3-Dehydroquinate → 3-Dehydroshikimate + H2O | cytosol | 4.2.1.10 | A1WM_RS20430 | -
shikimate dehydrogenase | 3-Dehydroshikimate + H+ + NADPH ⇌ NADP+ + Shikimate | cytosol | 1.1.1.25 | A1WM_RS12380 or A1WM_RS20435 or WP_000451211.1 or WP_000383460.1 | -
shikimate:NAD+ 3-oxidoreductase | NAD+ + Shikimate ⇌ 3-Dehydroshikimate + H+ + NADH | cytosol | - | WP_000383460.1 | -
shikimate kinase | ATP + Shikimate → ADP + H+ + Shikimate 5-phosphate | cytosol | 2.7.1.71 | 1182700.3.2278_1.peg | -
3-phosphoshikimate 1-carboxyvinyltransferase | Phosphoenolpyruvate + Shikimate 5-phosphate ⇌ 5-O-(1-Carboxyvinyl)-3-phosphoshikimate + phosphate | cytosol | 2.5.1.19 | 1182700.3.4297_6.peg | -
chorismate synthase | 5-O-(1-Carboxyvinyl)-3-phosphoshikimate → chorismate + phosphate | cytosol | 4.2.3.5 | 1182700.3.1202_9.peg | -
chorismate mutase | chorismate → Prephenate | cytosol | 5.4.99.5 | 1182700.3.1446_10_13.peg or 1182700.3.1447_10_23.peg or 1182700.3.3831_10.peg | -
L-arogenate aminotransferase | L-Arogenate + 2-Oxoglutarate ⇌ L-glutamate + Prephenate | cytosol | - | A1WM_RS13355 or WP_001297164.1 | -
Phenylalanine Transaminase | 2-Oxoglutarate + L-phenylalanine ⇌ L-glutamate + keto-phenylpyruvate | cytosol | 2.6.1.1, 2.6.1.42, 2.6.1.5, 2.6.1.57, 2.6.1.58, 2.6.1.9 | 1182700.3.3010_16.peg or 1182700.3.4317_21.peg or 1182700.3.850_20.peg | -
L-arogenate:2-oxoglutarate aminotransferase | L-Arogenate + Oxaloacetate ⇌ L-aspartate + Prephenate | cytosol | 2.6.1.57 | 1182700.3.3010_16.peg or 1182700.3.4317_21.peg or 1182700.3.850_20.peg | -
prephenate dehydratase | H+ + Prephenate → CO2 + H2O + keto-phenylpyruvate | cytosol | 4.2.1.51 | 1182700.3.1446_10_13.peg | -
L-quinate:NADP+ 3-oxidoreductase | NADP+ + Quinate ⇌ 3-Dehydroquinate + H+ + NADPH | cytosol | - | WP_000383460.1 | -
Quinate:NAD+ 5-oxidoreductase | NAD+ + Quinate ⇌ 3-Dehydroquinate + H+ + NADH | cytosol | - | WP_000383460.1 | -
Melilotate 3-monooxygenase | H+ + Melilotate + NADH + O2 → 3-(2,3-Dihydroxyphenyl)propanoate + H2O + NAD+ | cytosol | 1.14.13.4 | A1WM_RS05245 | -
L-Phenylalanine Carboxy-Lyase | H+ + L-phenylalanine → CO2 + 2-phenylethanamine | cytosol | 4.1.1.28, 4.1.1.53 | A1WM_RS08960 or WP_001005579.1 | -
Phenylpropanoate Dioxygenase | H+ + NADH + O2 + Phenylpropanoate → cis-3-(3-carboxyethyl)-3,5-cyclohexadiene-1,2-diol + NAD+ | cytosol | 1.14.12.19 | A1WM_RS16130 or A1WM_RS16125 or (A1WM_RS16120 and A1WM_RS16110) | -
2,3-dihydroxyphenylpropionate dehydrogenase | cis-3-(3-carboxyethyl)-3,5-cyclohexadiene-1,2-diol + NAD+ → 3-(2,3-Dihydroxyphenyl)propanoate + H+ + NADH | cytosol | 1.3.1.87 | A1WM_RS16115 | -
Phenylacetaldehyde:NAD+ Oxidoreductase Phenylalanine Metabolism Styrene Degradation | H2O + NAD+ + phenylacetaldehyde → 2 H+ + NADH + phenylacetate | cytosol | 1.2.1.5 | A1WM_RS21915 | -
Phenylacetate Coenzyme A Ligase | ATP + CoA + phenylacetate → AMP + phenylacetyl-CoA(4-) + Diphosphate | cytosol | 6.2.1.30 | A1WM_RS21850 | -
predicted multicomponent oxygenase/reductase subunit for phenylacetic acid degradation | H2O + O2 + phenylacetyl-CoA(4-) → cis-dihydrodiol derivative of phenylacetyl-CoA | cytosol | 1.14.13.149 | - | -
Beta-ketoadipyl-CoA thiolase | CoA + cis-dihydrodiol derivative of phenylacetyl-CoA + H2O → Acetyl-CoA + 3-hydroxyadipyl-CoA | cytosol | 2.3.1.16 | - | -

Genes: A1WM_RS05245, 1182700.3.1446_10_13.peg, 1182700.3.1447_10_23.peg, 1182700.3.3831_10.peg, 1182700.3.1202_9.peg, A1WM_RS16130, A1WM_RS16125, A1WM_RS03325, A1WM_RS15830, A1WM_RS20370, A1WM_RS16115, A1WM_RS05240, WP_001594540.1, A1WM_RS11915, A1WM_RS20430, A1WM_RS05235, WP_001013499.1, A1WM_RS05220, A1WM_RS13355, WP_001297164.1, 1182700.3.3010_16.peg, 1182700.3.4317_21.peg, 1182700.3.850_20.peg, A1WM_RS05230, WP_000160734.1, A1WM_RS21850, A1WM_RS08960, WP_001005579.1, A1WM_RS16120, A1WM_RS16110, 1182700.3.4297_6.peg, WP_000383460.1, A1WM_RS12380, A1WM_RS20435, WP_000451211.1, 1182700.3.2278_1.peg, A1WM_RS21915